AGORA2 Pseudomonas fluorescens LMG 5329, a genome-scale metabolic model of Pseudomonas fluorescens LMG 5329: subsystems with one or two reactions
Reactions are grouped by the subsystem they have in other AGORA2 strains.

Polycyclic aromatic hydrocarbon degradation
1. Salicylate hydroxylase (EC 1.14.13.1)
   1-Hydroxy-2-naphthoate + 2 H+ + NADH + O2 -> 1,2-Naphthalenediol + CO2 + H2O + NAD+  (cytoplasm)
   Genes: K814_RS04845
2. salicylate,NADH:oxygen oxidoreductase (1-hydroxylating, decarboxylating), EC 1.14.13.1
   H+ + NADH + O2 + Salicylic acid, o-Hydroxybenzoic acid -> Catechol + CO2 + H2O + NAD+  (cytoplasm)
   Genes: K814_RS04845

Carbon fixation pathways in prokaryotes
1. 3-Hydroxypropionyl-CoA hydro-lyase
   3-hydroxypropanoyl-CoA(4-) <-> H2O + acryloyl-CoA(4-)  (cytoplasm)
   Genes: K814_RS03445 or K814_RS01020 or K814_RS18570 or K814_RS16775

Phosphonate and phosphinate metabolism
1. 2 aminoethylphosphonate pyruvate transaminase, EC 2.6.1.37
   (2-Aminoethyl)phosphonate + Pyruvate -> L-alanine + Phosphonoacetaldehyde  (cytoplasm)
   Genes: K814_RS24580

Aminobenzoate degradation
1. Acylamide aminohydrolase, EC 3.5.1.4
   Benzamide + H2O -> benzoate + Ammonium  (cytoplasm)
   Genes: K814_RS10435 or K814_RS27470 or K814_RS00905 or K814_RS18215

Transport, extracellular
1. Benzamide diffusion extracellular to periplasm
   Benzamide [extracellular] <-> Benzamide [periplasm]

Nucleotide sugar metabolism
1. Glucose-1-Phosphate Thymidylyltransferase, EC 2.7.7.24
   dTTP + D-Glucose 1-phosphate + H+ -> dTDP-glucose(2-) + Diphosphate  (cytoplasm)
   Genes: K814_RS29525
2. DTDPglucose 4, 6-Dehydratase, EC 4.2.1.46
   dTDP-glucose(2-) -> dTDP-4-dehydro-6-deoxy-alpha-D-glucose(2-) + H2O  (cytoplasm)
   Genes: K814_RS29530

tRNA Charging
1. glutamyl-tRNA reductase, EC 1.2.1.70
   L-Glutamyl-tRNA(Glu) + H+ + NADPH -> L-Glutamate 1-semialdehyde + NADP+ + tRNA (Glu)  (cytoplasm)
   Genes: K814_RS27880
2. Glutamyl-tRNA synthetase, EC 6.1.1.17
   ATP + L-glutamate + tRNA (Glu) -> AMP + L-Glutamyl-tRNA(Glu) + Diphosphate  (cytoplasm)
   Genes: K814_RS19790

Tetrahydrobiopterin metabolism
1. GTP Cyclohydrolase I, EC 3.5.4.16
   GTP + H2O -> 7,8-dihydroneopterin 3-triphosphate(4-) + Formate + H+  (cytoplasm)
   Genes: 1324332.3.2158_2.peg or 1324332.3.287_1.peg or 1324332.3.3345_1.peg
2. Tetrahydrobiopterin-4A-Carbinolamine Dehydratase
   4a-hydroxytetrahydrobiopterin -> 6,7-dihydrobiopterin + H2O  (cytoplasm)
   Genes: K814_RS13265

Miscellaneous
1. Carboxylic Acid Dissociation, EC 4.2.1.1
   CO2 + H2O <-> H+ + Bicarbonate  (cytoplasm)
   Genes: K814_RS17520 or K814_RS02230 or K814_RS28190

Selenoamino acid metabolism
1. Cystathionine Gamma-Lyase, EC 4.4.1.1
   H2O + selenomethionine <-> 2-Oxobutanoate + Methaneselenol + Ammonium  (cytoplasm)
   Genes: 1324332.3.4571.peg

Biosynthesis of siderophore group nonribosomal peptides
1. isochorismatase, EC 3.3.2.1
   H2O + Isochorismate -> 2,3-Dihydro-2,3-dihydroxybenzoate + Pyruvate  (cytoplasm)
   Genes: K814_RS06545 or K814_RS23050 or K814_RS11995 or K814_RS02965 or K814_RS14245

Squalene and cholesterol synthesis
1. Isopentenyl-Diphosphate D-Isomerase, EC 5.3.3.2
   Isopentenyl diphosphate <-> Dimethylallyl diphosphate  (cytoplasm)
   Genes: K814_RS28040

Aminophosphonate metabolism
1. phosphonoacetaldehyde hydrolase, EC 3.11.1.1
   H2O + Phosphonoacetaldehyde -> Acetaldehyde + phosphate  (cytoplasm)
   Genes: K814_RS24585

Oxidative phosphorylation
1. Inorganic Diphosphatase, EC 3.6.1.1
   H2O + Diphosphate -> H+ + 2 phosphate  (cytoplasm)
   Genes: K814_RS06785

Lipoate metabolism
1. RE1944, EC 2.3.1.65
   ATP + Lipoate <-> lipoyl-AMP(1-) + Diphosphate  (cytoplasm)
   Genes: K814_RS27675

Methane metabolism
1. S-(hydroxymethyl)glutathione:NADP+ oxidoreductase, EC 1.1.1.284
   S-(hydroxymethyl)glutathione(1-) + NADP+ <-> S-formylglutathionate(1-) + H+ + NADPH  (cytoplasm)
   Genes: K814_RS20680